Thiamine metabolism in Clostridium sp. CAG:58
Subsystem of 1262824.0 (lanl/friendlyNets), a genome-scale metabolic model of Clostridium sp. CAG:58. It holds 8 reactions and 6 genes.
The model file names no subsystems; reactions are grouped by the subsystem or pathway that their identifiers have in BiGG, VMH, KEGG or MetaCyc, so a group may be only a fragment of its pathway.

1. ATP:4-amino-5-hydroxymethyl-2-methylpyrimidine 5-phosphotransferase, EC 2.7.1.49
   Toxopyrimidine + ATP -> 4-Amino-5-phosphomethyl-2-methylpyrimidine + ADP + H+  (cytosol)
   Genes: CDC50287.1

2. ATP:4-amino-2-methyl-5-phosphomethylpyrimidine phosphotransferase, EC 2.7.4.7
   ATP + H+ + 4-Amino-5-phosphomethyl-2-methylpyrimidine -> ADP + 4-Amino-2-methyl-5-diphosphomethylpyrimidine  (cytosol)
   Genes: CDC50287.1

3. 2-methyl-4-amino-5-hydroxymethylpyrimidine-diphosphate:4-methyl-5-(2-phosphoethyl)-thiazole 2-methyl-4-aminopyridine-5-methenyltransferase, EC 2.5.1.3
   4-Methyl-5--2-phosphoethyl-thiazole + 4-Amino-2-methyl-5-diphosphomethylpyrimidine -> Thiamine phosphate + PPi  (cytosol)
   Genes: CDC50288.1

4. ATP:thiamin-phosphate phosphotransferase, EC 2.7.4.16
   ATP + H+ + Thiamine phosphate -> ADP + TPP  (cytosol)
   Genes: CDC50592.1

5. thiamine-phosphate diphosphorylase, EC 2.5.1.3
   2-(2-Carboxy-4-methylthiazol-5-yl)ethyl phosphate + 2 H+ + 4-Amino-2-methyl-5-diphosphomethylpyrimidine -> CO2 + PPi + Thiamine phosphate  (cytosol)
   Genes: CDC50288.1

6. thiC (gene name), EC 4.1.99.17
   S-Adenosyl-L-methionine + AIR <-> CO + 5'-Deoxyadenosine + Formate + L-Methionine + H+ + 4-Amino-5-phosphomethyl-2-methylpyrimidine  (cytosol)
   Genes: CDC49890.1

7. ATP:thiamine diphosphotransferase, EC 2.7.6.2
   Thiamin + ATP -> TPP + AMP + H+  (cytosol)
   Genes: CDC47885.1

8. 1-Deoxy-D-xylulose-5-phosphate pyruvate-lyase (carboxylating), EC 2.2.1.7
   Pyruvate + H+ + Glyceraldehyde3-phosphate -> CO2 + 1-deoxy-D-xylulose5-phosphate  (cytosol)
   Genes: CDC47931.1

Genes: CDC50288.1, CDC50287.1, CDC47885.1, CDC47931.1, CDC50592.1, CDC49890.1